Starch and sucrose metabolism - Yersinia pestis Angola
KEGG pathway ypg00500
Organism: Yersinia pestis Angola (Prokaryotes > Bacteria > Enterobacteria > Yersinia)
The steps and any description are KEGG's general ones. This genome's genes are matched to them by orthology.
Class: Metabolism > Carbohydrate metabolism

Glycogen degradation, glycogen => glucose-6P (module M00855, complete in this genome)
Step 1: Starch => D-Glucose 1-phosphate. Starch + Orthophosphate <=> Amylose + D-Glucose 1-phosphate (R02111, EC 2.4.1.1). Catalysed by glycogen phosphorylase: glgP (YpAngola_A4122); 4-alpha-glucanotransferase: malQ (YpAngola_A3751); glycogen debranching enzyme: glgX (YpAngola_A4119).
Step 2: D-Glucose 1-phosphate <=> D-Glucose 6-phosphate (R08639, EC 5.4.2.2). Catalysed by phosphoglucomutase: pgm (YpAngola_A3574).

Glycogen biosynthesis, glucose-1P => glycogen/starch (module M00854, partly present)
Step 1: D-Glucose 1-phosphate => UDP-glucose. UTP + D-Glucose 1-phosphate <=> Diphosphate + UDP-glucose (R00289, EC 2.7.7.9). Catalysed by UTP--glucose-1-phosphate uridylyltransferase: YpAngola_A3178, galU (YpAngola_A3179).
Step 2: UDP-glucose => Amylose. Reaction R00292. No gene is listed for this step.
Step 3: From the substrate of step 1: D-Glucose 1-phosphate => ADP-glucose. Reaction R00948. No gene is listed for this step.
Step 4: ADP-glucose => Amylose. ADP-glucose + Amylose <=> ADP + Amylose (R02421, EC 2.4.1.21). Catalysed by starch synthase: glgA (YpAngola_A4121).
Step 5: Amylose <=> Starch (R02110, EC 2.4.1.18). Catalysed by 1,4-alpha-glucan branching enzyme: glgB (YpAngola_A4118).

Further reactions
D-Glucose 1-phosphate => CDP-glucose. CTP + D-Glucose 1-phosphate <=> Diphosphate + CDP-glucose (R00956, EC 2.7.7.33). Catalysed by glucose-1-phosphate cytidylyltransferase: ddhA (YpAngola_A2897).
D-Glucose => D-Glucose 6-phosphate. ATP + D-Glucose <=> ADP + D-Glucose 6-phosphate (R00299, EC 2.7.1.2). Catalysed by glucokinase: glk (YpAngola_A2728).
D-Glucose 6-phosphate <=> D-Fructose 6-phosphate (R00771, EC 5.3.1.9). Catalysed by glucose-6-phosphate isomerase: pgi (YpAngola_A3918).
alpha,alpha'-Trehalose 6-phosphate => D-Glucose + D-Glucose 6-phosphate. H2O + alpha,alpha'-Trehalose 6-phosphate <=> D-Glucose + D-Glucose 6-phosphate (R00837, EC 3.2.1.93). Catalysed by trehalose-6-phosphate hydrolase: treC (YpAngola_A1164).
alpha,alpha-Trehalose => alpha,alpha'-Trehalose 6-phosphate. alpha,alpha-Trehalose + Protein N(pi)-phospho-L-histidine <=> alpha,alpha'-Trehalose 6-phosphate + Protein histidine (R02780, EC 2.7.1.201). Catalysed by sugar PTS system EIIA component: YpAngola_A2750; trehalose PTS system EIIBC or EIIBCA component: treB (YpAngola_A1163).
Cellobiose => 6-Phospho-beta-D-glucosyl-(1,4)-D-glucose. Protein N(pi)-phospho-L-histidine + Cellobiose <=> Protein histidine + 6-Phospho-beta-D-glucosyl-(1,4)-D-glucose (R11172, EC 2.7.1.205). Catalysed by cellobiose PTS system EIIB component: chbB (YpAngola_A3568); cellobiose PTS system EIIC component: chbC (YpAngola_A3569).
6-Phospho-beta-D-glucosyl-(1,4)-D-glucose => D-Glucose 6-phosphate + D-Glucose. 6-Phospho-beta-D-glucosyl-(1,4)-D-glucose + H2O <=> D-Glucose + D-Glucose 6-phosphate (R00839, EC 3.2.1.86). Catalysed by 6-phospho-beta-glucosidase: YpAngola_A1478.
Starch <=> Dextrin + Maltose (R02112, EC 3.2.1.1). Catalysed by alpha-amylase: malS (YpAngola_A3790).
Maltose => D-Glucose. Maltose + H2O <=> 2 D-Glucose (R00028, EC 3.2.1.20). Catalysed by alpha-glucosidase: YpAngola_A3281, YpAngola_A3360.
Maltose => Maltose 6'-phosphate. Protein N(pi)-phospho-L-histidine + Maltose <=> Protein histidine + Maltose 6'-phosphate (R04111, EC 2.7.1.208). Catalysed by sugar PTS system EIIA component: YpAngola_A2750.
Maltose => D-Glucose + Amylose. Amylose + n D-Glucose <=> n Maltose (R05196, EC 2.4.1.25). Catalysed by 4-alpha-glucanotransferase: malQ.
Maltodextrin => Maltose. Maltodextrin + H2O <=> Maltose (R11262, EC 3.2.1.1). Catalysed by alpha-amylase: malS.
Sucrose => D-Glucose + D-Fructose. Sucrose + H2O <=> D-Fructose + D-Glucose (R00801, EC 3.2.1.20). Catalysed by alpha-glucosidase: YpAngola_A3281, YpAngola_A3360.
D-Fructose => D-Fructose 6-phosphate. ATP + D-Fructose <=> ADP + D-Fructose 6-phosphate (R00760, EC 2.7.1.4). Catalysed by fructokinase: YpAngola_A3290.

Modules complete in this genome
Glycogen degradation, glycogen => glucose-6P (M00855)
